C_beijerinckii_791 (DriesClose/Validation-PaRMMoSaHN): L-isoleucine degradation I
Organism: an organism or community that the file does not name
31 reactions and 12 genes.

1. Succinyl-CoA:acetyl-CoA C-acyltransferase, EC 2.3.1.9, 2.3.1.16
   CoA + 3-Oxoadipyl-CoA -> Acetyl-CoA + Succinyl-CoA  (cytosol)
   Genes: HFBJIN_02335 or HFBJIN_18645

2. acetyl-CoA:propanoyl-CoA 2-C-acetyltransferase, EC 2.3.1.9, 2.3.1.16
   Acetyl-CoA + Propionyl-CoA <-> CoA + 2-Methylacetoacetyl-CoA  (cytosol)
   Genes: HFBJIN_02335 or HFBJIN_18645

3. (2S,3S)-3-hydroxy-2-methylbutanoyl-CoA:NAD+ oxidoreductase, EC 1.1.1.178
   NAD + 2-methyl-3-hydroxy-butyryl-CoA <-> H+ + NADH + 2-Methylacetoacetyl-CoA  (cytosol)
   Genes: HFBJIN_17195

4. 3-hydroxy-2-methylbutyryl-CoA-dehydrogenase, EC 1.1.1.178
   NAD + 3-Hydroxy-2-methyl-butyryl-CoA <-> 2 H+ + NADH + 2-Methylacetoacetyl-CoA  (cytosol)
   Genes: HFBJIN_17195

5. butanoyl-CoA:acetyl-CoA C-butanoyltransferase, EC 2.3.1.9, 2.3.1.16
   Acetyl-CoA + Butyryl-CoA <-> CoA + 3-Oxohexanoyl-CoA  (cytosol)
   Genes: HFBJIN_02335 or HFBJIN_18645

6. Octanoyl-CoA:acetyl-CoA C-acyltransferase, EC 2.3.1.9, 2.3.1.16
   Acetyl-CoA + Octanoyl-CoA <-> CoA + 3-Oxodecanoyl-CoA  (cytosol)
   Genes: HFBJIN_02335 or HFBJIN_18645

7. myristoyl-CoA:acetylCoA C-myristoyltransferase, EC 2.3.1.9, 2.3.1.16
   Acetyl-CoA + Myristoyl-CoA <-> CoA + 3-Oxopalmitoyl-CoA  (cytosol)
   Genes: HFBJIN_02335 or HFBJIN_18645

8. Decanoyl-CoA:acetyl-CoA C-acyltransferase, EC 2.3.1.9, 2.3.1.16
   Acetyl-CoA + Decanoyl-CoA <-> CoA + 3-Oxododecanoyl-CoA  (cytosol)
   Genes: HFBJIN_02335 or HFBJIN_18645

9. Hexanoyl-CoA:acetyl-CoA C-acyltransferase, EC 2.3.1.9, 2.3.1.16
   Acetyl-CoA + Hexanoyl-CoA <-> CoA + 3-Oxooctanoyl-CoA  (cytosol)
   Genes: HFBJIN_02335 or HFBJIN_18645

10. rxn03796, EC 2.3.1.9, 2.3.1.16
   CoA + Benzoyl acetyl-CoA <-> H+ + Acetyl-CoA + Benzoyl-CoA  (cytosol)
   Genes: HFBJIN_02335 or HFBJIN_18645

11. Acyl-CoA:acetyl-CoA C-acyltransferase, EC 2.3.1.9, 2.3.1.16
   Acetyl-CoA + Acyl-CoA <-> CoA + 3-Oxoacyl-CoA  (cytosol)
   Genes: HFBJIN_02335 or HFBJIN_18645

12. Lauroyl-CoA:acetyl-CoA C-acyltransferase, EC 2.3.1.9, 2.3.1.16
   Acetyl-CoA + Lauroyl-CoA <-> CoA + 3-Oxotetradecanoyl-CoA  (cytosol)
   Genes: HFBJIN_02335 or HFBJIN_18645

13. rxn07681, EC 2.3.1.9, 2.3.1.16
   Acetyl-CoA + OPC6-CoA <-> CoA + 3-Oxo-OPC8-CoA  (cytosol)
   Genes: HFBJIN_02335 or HFBJIN_18645

14. rxn07685, EC 2.3.1.9, 2.3.1.16
   Acetyl-CoA + OPC4-CoA <-> CoA + 3-Oxo-OPC6-CoA  (cytosol)
   Genes: HFBJIN_02335 or HFBJIN_18645

15. rxn07689, EC 2.3.1.9, 2.3.1.16
   Acetyl-CoA + (+)-7-Isojasmonic acid CoA <-> CoA + 3-Oxo-OPC4-CoA  (cytosol)
   Genes: HFBJIN_02335 or HFBJIN_18645

16. rxn07727, EC 2.3.1.9, 2.3.1.16
   Acetyl-CoA + (4Z,7Z,10Z,13Z,16Z,19Z)-Docosahexaenoyl-CoA <-> CoA + (6Z,9Z,12Z,15Z,18Z,21Z)-3-Oxotetracosahexa-6,9,12,15,18,21-enoyl-CoA  (cytosol)
   Genes: HFBJIN_02335 or HFBJIN_18645

17. rxn07743, EC 2.3.1.9, 2.3.1.16
   Acetyl-CoA + (4Z,7Z,10Z,13Z,16Z)-Docosapentaenoyl-CoA <-> CoA + (6Z,9Z,12Z,15Z,18Z)-3-Oxotetracosapenta-6,9,12,15,18-enoyl-CoA  (cytosol)
   Genes: HFBJIN_02335 or HFBJIN_18645

18. 7-methyl-3-oxo-6-octenoyl-CoA:acetyl-CoA C-acyltransferase, EC 2.3.1.9, 2.3.1.16
   CoA + 7-Methyl-3-oxo-6-octenoyl-CoA <-> Acetyl-CoA + 5-Methylhex-4-enoyl-CoA  (cytosol)
   Genes: HFBJIN_02335 or HFBJIN_18645

19. 3-methylcrotonyl-CoA:acetyl-CoA C-acyltransferase, EC 2.3.1.9, 2.3.1.16
   CoA + 5-Methyl-3-oxo-4-hexenoyl-CoA <-> H+ + Acetyl-CoA + Dimethylacryloyl-CoA  (cytosol)
   Genes: HFBJIN_02335 or HFBJIN_18645

20. L-Leucine:2-oxoglutarate aminotransferase, EC 2.6.1.42
   2-Oxoglutarate + L-Leucine <-> L-Glutamate + 4MOP  (cytosol)
   Genes: HFBJIN_05660

21. L-Valine:2-oxoglutarate aminotransferase, EC 2.6.1.42
   2-Oxoglutarate + L-Valine <-> L-Glutamate + 3-Methyl-2-oxobutanoate  (cytosol)
   Genes: HFBJIN_05660

22. L-Isoleucine:2-oxoglutarate aminotransferase, EC 2.6.1.42
   2-Oxoglutarate + L-Isoleucine <-> L-Glutamate + 3MOP  (cytosol)
   Genes: HFBJIN_05660

23. (S)-3-methyl-2-oxopentanoate:NAD+ 2-oxidoreductase (CoA-methylbutanoylating), EC 1.2.1.25
   NAD + CoA + 3MOP -> CO2 + NADH + 2-Methylbutyryl-CoA  (cytosol)

24. 3-methyl-2-oxobutanoate:NAD+ oxidoreductase (CoA-mehtylpropanoylating), EC 1.2.1.25
   NAD + CoA + 3-Methyl-2-oxobutanoate -> CO2 + NADH + Isobutyryl-CoA  (cytosol)

25. 4-methyl-2-oxopentanoate:NAD+ oxidoreductase (CoA-mehtylpropanoylating), EC 1.2.1.25
   NAD + CoA + 4MOP -> CO2 + NADH + Isovaleryl-CoA  (cytosol)

26. (S)-3-Hydroxybutanoyl-CoA hydro-lyase, EC 4.2.1.55
   (S)-3-Hydroxybutyryl-CoA <-> H2O + Crotonyl-CoA  (cytosol)
   Genes: HFBJIN_01720 or HFBJIN_10555 or HFBJIN_23100

27. (3R)-3-Hydroxybutanoyl-CoA hydro-lyase, EC 4.2.1.55
   (R)-3-Hydroxybutanoyl-CoA <-> H2O + Crotonyl-CoA  (cytosol)
   Genes: HFBJIN_01720 or HFBJIN_10555 or HFBJIN_23100

28. rxn03874, EC 4.2.1.55
   H2O + H+ + Crotonyl-CoA <-> 3-Hydroxybutanoyl-CoA  (cytosol)
   Genes: HFBJIN_01720 or HFBJIN_10555 or HFBJIN_23100

29. 2-methyl-branched-chain-acyl-CoA:NAD+ 2-oxidoreductase, EC 1.3.8.5, 1.3.1.52
   H+ + NADH + Tiglyl-CoA -> NAD + 2-Methylbutyryl-CoA  (cytosol)
   Genes: HFBJIN_01725 or HFBJIN_10560 or HFBJIN_14920 or HFBJIN_23090 or HFBJIN_26130

30. acetyl-CoA C-acyltransferase, putative / 3-ketoacyl-CoA thiolase, putative, EC 2.3.1.9, 2.3.1.16
   CoA + 3alpha,7alpha-Dihydroxy-5beta-24-oxocholestanoyl-CoA -> Propionyl-CoA + Chenodeoxyglycocholoyl-CoA  (cytosol)
   Genes: HFBJIN_02335 or HFBJIN_18645

31. 3-ketoacyl-CoA thiolase, EC 2.3.1.9, 2.3.1.16
   CoA + 3-Oxostearoyl-CoA -> H+ + Acetyl-CoA + Palmitoyl-CoA  (cytosol)
   Genes: HFBJIN_02335 or HFBJIN_18645

Genes: HFBJIN_02335, HFBJIN_18645, HFBJIN_05660, HFBJIN_01720, HFBJIN_10555, HFBJIN_23100, HFBJIN_01725, HFBJIN_10560, HFBJIN_14920, HFBJIN_23090, HFBJIN_26130, HFBJIN_17195